Efferocytosis - Candidatus Hodgkinia cicadicola Dsem
KEGG pathway hci04148
Organism: Candidatus Hodgkinia cicadicola Dsem (Prokaryotes > Bacteria > Alphaproteobacteria > Hodgkinia)
Projected from a reference pathway through KEGG orthologs, so not all of it need apply to this organism.
Only part of this genome's gene assignments is listed here.
Class: Cellular Processes > Transport and catabolism

Genes:
  HCDSEM_172: putative ubiquinol-cytochrome c reductase, iron-sulfur subunit [K00411; EC 7.1.1.8]
